Amino sugar and nucleotide sugar metabolism in Gardnerella pickettii JCP8017B
Subsystem of 1261063.4 (emmamglass/bacterialvaginosis_interactions), a genome-scale metabolic model of Gardnerella pickettii JCP8017B. It holds 13 reactions and 10 genes.
The model file names no subsystems; reactions are grouped by the subsystem or pathway that their identifiers have in BiGG, VMH, KEGG or MetaCyc, so a group may be only a fragment of its pathway.
Identifiers like pmai:CF386_11325 are KEGG genes, often of other species, which seem to stand in for this genome's matching genes.

- Undecaprenylphosphate + UDP-L-Ara4FN + H+ <=> Undecaprenyl phosphate alpha-L-Ara4FN + UDP in the cytosol. Udp-4-Deoxy-4-Formamido-L-Arabinose:Undecaprenyl-Phosphate 4-Deoxy-4-Formamido-L-Arabinosyltransferase (EC 2.4.2.-, 2.7.8.30), encoded by pmai:CF386_11325.
- NADP + UDP-MurNAc <=> UDP-N-acetylglucosamine enolpyruvate + NADPH + H+ in the cytosol. UDP-N-acetylmuramate:NADP+ oxidoreductase (EC 1.1.1.158, 1.3.1.98), encoded by gvh:HMPREF9231_0227.
- UDP-MurNAc + NAD <=> NADH + H+ + UDP-N-acetylglucosamine enolpyruvate in the cytosol. UDP-N-acetylmuramate:NADP+ oxidoreductase (EC 1.1.1.158, 1.3.1.98), encoded by gvh:HMPREF9231_0227.
- N-Acetyl-D-glucosamine 6-phosphate <=> N-Acetylmannosamine 6-phosphate in the cytosol. N-Acetyl-D-glucosamine 6-phosphate 2-epimerase (EC 5.1.3.9), encoded by gvg:HMPREF0421_20175.
- ATP + N-Acetyl-D-mannosamine <=> ADP + H+ + N-Acetylmannosamine 6-phosphate in the cytosol. ATP:N-acyl-D-mannosamine 6-phosphotransferase (EC 2.7.1.60), no gene assigned.
- Chitobiose + H2O <=> 2 N-Acetyl-beta-D-glucosamine in the cytosol. chitobiose N-acetylglucosaminohydrolase (EC 3.2.1.52), encoded by acel:acsn021_26320 or gdj:Gdia_1396.
- H2O + N-Acetyl-D-glucosamine 6-phosphate <=> Acetate + D-Glucosamine phosphate in the cytosol. N-Acetyl-D-glucosamine-6-phosphate amidohydrolase (EC 3.5.1.25), encoded by gvh:HMPREF9231_0061.
- H2O + D-Glucosamine phosphate <=> NH3 + 6-O-phosphonato-beta-D-fructofuranose in the cytosol. D-Glucosamine-6-Phosphate Aminohydrolase (Ketol Isomerizing) (EC 3.5.99.6), encoded by gvh:HMPREF9231_0060.
- D-Glucosamine phosphate <=> D-Glucosamine1-phosphate in the cytosol. Phosphoglucosamine Mutase (EC 5.4.2.10), encoded by gvg:HMPREF0421_20430.
- D-Glucosamine1-phosphate + Acetyl-CoA => CoA + H+ + N-Acetyl-D-glucosamine1-phosphate in the cytosol. Glucosamine-1-Phosphate N-Acetyltransferase (EC 2.3.1.157), encoded by gvh:HMPREF9231_0599.
- N-Acetyl-D-glucosamine1-phosphate + UTP <=> PPi + UDP-N-acetylglucosamine in the cytosol. Udp-N-Acetylglucosamine Diphosphorylase (EC 2.7.7.23), encoded by gvh:HMPREF9231_0599.
- UDP-N-acetylglucosamine + Phosphoenolpyruvate => UDP-N-acetylglucosamine enolpyruvate + Phosphate in the cytosol. Phosphoenolpyruvate:Udp-N-Acetyl-D-Glucosamine 1-Carboxyvinyl-Transferase (EC 2.5.1.7), encoded by gvh:HMPREF9231_1225.
- N-Acetyl-D-mannosamine + UDP <=> UDP-N-acetyl-D-mannosamine + H2O in the cytosol. N-Acetyl-D-Mannosamine N-Acetylmannosaminohydrolase (EC 3.2.1.-, 5.1.3.14), no gene assigned.

Genes: pmai:CF386_11325, gvh:HMPREF9231_0060, gvh:HMPREF9231_0599, gvh:HMPREF9231_0227, gvg:HMPREF0421_20175, gvg:HMPREF0421_20430, acel:acsn021_26320, gdj:Gdia_1396, gvh:HMPREF9231_1225, gvh:HMPREF9231_0061